One subsystem of AGORA2 Staphylococcus aureus A6300, a genome-scale metabolic model of Staphylococcus aureus A6300, version 2.01: 7 reactions and 8 genes.

1. 1-pyrroline-5-carboxylate dehydrogenase, EC 1.5.1.12
   1-Pyrroline-5-carboxylate + 2 H2O + NAD+ -> L-glutamate + H+ + NADH  (cytosol)
   Genes: SAIG_RS07470
   MetaNetX MNXR69619

2. Glutamine Synthetase, EC 6.3.1.2
   ATP + L-glutamate + Ammonium -> ADP + L-glutamine + H+ + phosphate  (cytosol)
   Genes: 553571.3.2570_18.peg
   Rhea 16172; KEGG R00253; MetaNetX MNXR100024

3. L-Glutamate:NADP+ oxidoreductase (transaminating), EC 1.4.1.13
   2 L-glutamate + NADP+ <-> 2-Oxoglutarate + L-glutamine + H+ + NADPH  (cytosol)
   Genes: SAIG_RS08205 and SAIG_RS08210
   MetaNetX MNXR31609

4. D-alanine transaminase, EC 2.6.1.21
   2-Oxoglutarate + D-alanine <-> D-Glutamate + Pyruvate  (cytosol)
   Genes: SAIG_RS09940
   MetaNetX MNXR629

5. glutamate racemase, EC 5.1.1.3
   D-Glutamate <-> L-glutamate  (cytosol)
   Genes: 553571.3.1111.peg
   MetaNetX MNXR31606

6. glutamate synthase (NADH2), EC 1.4.1.13
   2-Oxoglutarate + L-glutamine + H+ + NADH -> 2 L-glutamate + NAD+  (cytosol)
   Genes: 553571.3.668_1.peg or 553571.3.669_2.peg
   MetaNetX MNXR31608

7. 1-pyrroline-5-carboxylate dehydrogenase, EC 1.5.1.12
   L-Glutamate 5-semialdehyde + H2O + NAD+ -> L-glutamate + 2 H+ + NADH  (cytosol)
   Genes: SAIG_RS07470
   MetaNetX MNXR32297

Subsystem: Glutamate metabolism